# Microbial metabolism in diverse environments - Aminobacter niigataensis (part 3 of 3)
KEGG pathway anj01120
Organism: Aminobacter niigataensis (Prokaryotes > Bacteria > Alphaproteobacteria > Aminobacter)
Derived from the reference map by orthology, which does not show that the pathway is active here.

[Further reactions]
  Acrylic acid <=> Acrylamide. Acrylic acid + Ammonia <=> Acrylamide + H2O (R05551, EC 3.5.1.4). Catalysed by amidase: AMD1_2055, gatA (AMD1_PA0320).
  Acrylamide <=> Acrylonitrile. Acrylamide <=> Acrylonitrile + H2O (R05379, EC 4.2.1.84). Catalysed by nitrile hydratase subunit alpha: nthA (AMD1_2776); nitrile hydratase subunit beta: nthB (AMD1_2777).
  3'-Phosphoadenylyl sulfate <=> Adenylyl sulfate. 3'-Phosphoadenylyl sulfate + H2O <=> Adenylyl sulfate + Orthophosphate (R00508, EC 3.1.3.7). Catalysed by 3'(2'), 5'-bisphosphate nucleotidase: cysQ (AMD1_4459).
  Sulfite <=> Sulfate. Sulfite + Quinone + H2O <=> Sulfate + Hydroquinone (R11487, EC 1.8.5.6). Catalysed by sulfite dehydrogenase (quinone) subunit SoeA: AMD1_2960; sulfite dehydrogenase (quinone) subunit SoeB: AMD1_2961; sulfite dehydrogenase (quinone) subunit SoeC: AMD1_2962.
  O-Succinyl-L-homoserine + Hydrogen sulfide <=> L-Homocysteine + Succinate (R01288, EC 2.5.1.48, 2.5.1.-). Catalysed by cystathionine gamma-synthase: metB (AMD1_PA0138); O-succinylhomoserine sulfhydrylase: metZ (AMD1_4919).
  Anthranilate <=> Anthraniloyl-CoA. ATP + Anthranilate + CoA <=> AMP + Diphosphate + Anthraniloyl-CoA (R00982, EC 6.2.1.32). Catalysed by 2-aminobenzoate-CoA ligase: bclA (AMD1_PA0182).
  Anthraniloyl-CoA <=> 2-Amino-5-oxocyclohex-1-enecarbonyl-CoA. Anthraniloyl-CoA + Oxygen + 2 NADH + 2 H+ <=> 2-Amino-5-oxocyclohex-1-enecarbonyl-CoA + H2O + 2 NAD+ (R03998, EC 1.14.13.40). Catalysed by anthraniloyl-CoA monooxygenase: namA (AMD1_PA0168).
  Anthraniloyl-CoA <=> 2-Amino-5-oxocyclohex-1-enecarbonyl-CoA. Anthraniloyl-CoA + Oxygen + 2 NADPH + 2 H+ <=> 2-Amino-5-oxocyclohex-1-enecarbonyl-CoA + H2O + 2 NADP+ (R03999, EC 1.14.13.40). Catalysed by anthraniloyl-CoA monooxygenase: namA.
  Thiosulfate <=> Sulfite. Thiosulfate + Cyanide ion <=> Sulfite + Thiocyanate (R01931, EC 2.8.1.1). Catalysed by thiosulfate/3-mercaptopyruvate sulfurtransferase: cysA (AMD1_2155), sseA (AMD1_3590).
  Parapyruvate <=> Pyruvate. Parapyruvate <=> 2 Pyruvate (R00008, EC 4.1.3.17). Catalysed by 4-hydroxy-4-methyl-2-oxoglutarate aldolase: galC (AMD1_3656).
  Carbamoyl phosphate <=> Ammonia + CO2. ATP + Ammonia + HCO3- <=> ADP + Carbamoyl phosphate + H2O (R00150, EC 2.7.2.2). Catalysed by carbamate kinase: arcC (AMD1_3123), arcC (AMD1_3156).
  D-Glucose 1-phosphate <=> UDP-glucose. UTP + D-Glucose 1-phosphate <=> Diphosphate + UDP-glucose (R00289, EC 2.7.7.9). Catalysed by UTP--glucose-1-phosphate uridylyltransferase: exoN (AMD1_2021), exoN (AMD1_2198).
  UDP-glucose <=> UDP-glucuronate. UDP-glucose + H2O + 2 NAD+ <=> UDP-glucuronate + 2 NADH + 2 H+ (R00286, EC 1.1.1.22). Catalysed by UDPglucose 6-dehydrogenase: udg (AMD1_0850), udg (AMD1_2189).
  4-Carboxy-4-hydroxy-2-oxoadipate <=> Pyruvate + Oxaloacetate. 4-Carboxy-4-hydroxy-2-oxoadipate <=> Oxaloacetate + Pyruvate (R00350, EC 4.1.3.17). Catalysed by 4-hydroxy-4-methyl-2-oxoglutarate aldolase: galC.
  O-Phospho-L-serine <=> L-Serine. O-Phospho-L-serine + H2O <=> L-Serine + Orthophosphate (R00582, EC 3.1.3.3). Catalysed by phosphoserine phosphatase: AMD1_2764.
  Ethanol <=> Acetaldehyde. Ethanol + NAD+ <=> Acetaldehyde + NADH + H+ (R00754, EC 1.1.1.1). Catalysed by alcohol dehydrogenase: AMD1_5121; S-(hydroxymethyl)glutathione dehydrogenase / alcohol dehydrogenase: frmA.
  D-Fructose 1-phosphate <=> Glycerone phosphate. D-Fructose 1-phosphate <=> Glycerone phosphate + D-Glyceraldehyde (R02568, EC 4.1.2.13). Catalysed by fructose-bisphosphate aldolase, class I: AMD1_1516.
  alpha-D-Glucose <=> beta-D-Glucose (R01602, EC 5.1.3.3). Catalysed by aldose 1-epimerase: AMD1_2126, galM (AMD1_PA0039).
  beta-D-Glucose <=> D-Glucono-1,5-lactone. beta-D-Glucose + NAD+ <=> D-Glucono-1,5-lactone + NADH + H+ (R01520, EC 1.1.1.47). Catalysed by glucose 1-dehydrogenase: gdhIII (AMD1_1490).
  beta-D-Glucose <=> D-Glucono-1,5-lactone. beta-D-Glucose + NADP+ <=> D-Glucono-1,5-lactone + NADPH + H+ (R01521, EC 1.1.1.47). Catalysed by glucose 1-dehydrogenase: gdhIII.
  beta-D-Glucose <=> beta-D-Glucose 6-phosphate. ATP + beta-D-Glucose <=> ADP + beta-D-Glucose 6-phosphate (R01600, EC 2.7.1.2). Catalysed by glucokinase: glk (AMD1_0725).
  alpha-D-Glucose <=> alpha-D-Glucose 6-phosphate. ATP + alpha-D-Glucose <=> ADP + alpha-D-Glucose 6-phosphate (R01786, EC 2.7.1.2). Catalysed by glucokinase: glk.
  D-Glucose 1-phosphate <=> alpha-D-Glucose 6-phosphate (R00959, EC 5.4.2.2). Catalysed by phosphoglucomutase: pgm (AMD1_4446); phosphomannomutase / phosphoglucomutase: AMD1_4436.
  myo-Inositol <=> 2,4,6/3,5-Pentahydroxycyclohexanone. myo-Inositol + NAD+ <=> 2,4,6/3,5-Pentahydroxycyclohexanone + NADH + H+ (R01183, EC 1.1.1.18). Catalysed by myo-inositol 2-dehydrogenase / D-chiro-inositol 1-dehydrogenase: idhA (AMD1_2137).
  2,4,6/3,5-Pentahydroxycyclohexanone <=> 3D-3,5/4-Trihydroxycyclohexane-1,2-dione. 2,4,6/3,5-Pentahydroxycyclohexanone <=> 3D-3,5/4-Trihydroxycyclohexane-1,2-dione + H2O (R02782, EC 4.2.1.44). Catalysed by inosose dehydratase: mocC (AMD1_2140).
  3D-3,5/4-Trihydroxycyclohexane-1,2-dione <=> 5-Deoxy-D-glucuronate. 3D-3,5/4-Trihydroxycyclohexane-1,2-dione + H2O <=> 5-Deoxy-D-glucuronate (R08603, EC 3.7.1.22). Catalysed by 3D-(3,5/4)-trihydroxycyclohexane-1,2-dione acylhydrolase (decyclizing): iolD (AMD1_2139).
  5-Deoxy-D-glucuronate <=> 2-Deoxy-5-keto-D-gluconic acid (R08503, EC 5.3.1.30). Catalysed by 5-deoxy-glucuronate isomerase: iolB (AMD1_2142).
  2-Deoxy-5-keto-D-gluconic acid <=> 2-Deoxy-5-keto-D-gluconic acid 6-phosphate. 2-Deoxy-5-keto-D-gluconic acid + ATP <=> 2-Deoxy-5-keto-D-gluconic acid 6-phosphate + ADP (R05661, EC 2.7.1.92). Catalysed by 5-dehydro-2-deoxygluconokinase: AMD1_2138.
  Benzoyl phosphate <=> Benzoate. Benzoyl phosphate + H2O <=> Benzoate + Orthophosphate (R01421, EC 3.6.1.7). Catalysed by acylphosphatase: acyP (AMD1_0112).
  Pyridoxamine <=> Pyridoxal. Pyridoxamine + H2O + Oxygen <=> Pyridoxal + Ammonia + Hydrogen peroxide (R01710, EC 1.4.3.5). Catalysed by pyridoxamine 5'-phosphate oxidase: pdxH (AMD1_4553).
  Pyridoxine <=> Pyridoxal. Pyridoxine + Oxygen <=> Pyridoxal + Hydrogen peroxide (R01711, EC 1.4.3.5). Catalysed by pyridoxamine 5'-phosphate oxidase: pdxH.
  L-Homoserine <=> O-Phospho-L-homoserine. ATP + L-Homoserine <=> ADP + O-Phospho-L-homoserine (R01771, EC 2.7.1.39). Catalysed by homoserine kinase type II: thrB (AMD1_4519).
  O-Phospho-L-homoserine <=> L-Threonine. O-Phospho-L-homoserine + H2O <=> L-Threonine + Orthophosphate (R01466, EC 4.2.3.1). Catalysed by threonine synthase: AMD1_3084, thrC (AMD1_4511).
  L-Threonine <=> Glycine. L-Threonine <=> Glycine + Acetaldehyde (R00751, EC 4.1.2.48). Catalysed by threonine aldolase: ltaE (AMD1_1833), AMD1_2015.
  L-Homoserine <=> L-Aspartate 4-semialdehyde. L-Homoserine + NAD+ <=> L-Aspartate 4-semialdehyde + NADH + H+ (R01773, EC 1.1.1.3). Catalysed by homoserine dehydrogenase: hom (AMD1_3641).
  L-Homoserine <=> L-Aspartate 4-semialdehyde. L-Homoserine + NADP+ <=> L-Aspartate 4-semialdehyde + NADPH + H+ (R01775, EC 1.1.1.3). Catalysed by homoserine dehydrogenase: hom.
  L-Homoserine <=> O-Succinyl-L-homoserine. Succinyl-CoA + L-Homoserine <=> CoA + O-Succinyl-L-homoserine (R01777, EC 2.3.1.46). Catalysed by homoserine O-acetyltransferase/O-succinyltransferase: metX (AMD1_1671); homoserine O-succinyltransferase/O-acetyltransferase: metAA (AMD1_1712).
  L-Rhamnose <=> L-Rhamnulose (R02437, EC 5.3.1.14). Catalysed by L-rhamnose isomerase / sugar isomerase: rhaA (AMD1_PA0233).
  2,4-Diketo-3-deoxy-L-fuconate <=> (S)-Lactate. 2,4-Diketo-3-deoxy-L-fuconate + H2O <=> (S)-Lactate + Pyruvate (R10691, EC 3.7.1.26). Catalysed by 2,4-didehydro-3-deoxy-L-rhamnonate hydrolase: AMD1_0990.
  Trimethylamine N-oxide <=> Dimethylamine. Trimethylamine N-oxide <=> Dimethylamine + Formaldehyde (R02512, EC 4.1.2.32). Catalysed by trimethylamine-oxide aldolase: gcvT (AMD1_4798).
  4-Hydroxyphenylacetate <=> 3,4-Dihydroxyphenylacetate. 4-Hydroxyphenylacetate + Oxygen + NADH + H+ <=> 3,4-Dihydroxyphenylacetate + NAD+ + H2O (R02698, EC 1.14.14.9). Catalysed by 4-hydroxyphenylacetate 3-monooxygenase: AMD1_PA0089.
  N-Succinyl-LL-2,6-diaminoheptanedioate <=> LL-2,6-Diaminoheptanedioate. N-Succinyl-LL-2,6-diaminoheptanedioate + H2O <=> Succinate + LL-2,6-Diaminoheptanedioate (R02734, EC 3.5.1.18). Catalysed by succinyl-diaminopimelate desuccinylase: AMD1_2529, AMD1_2954, dapE (AMD1_5104).
  LL-2,6-Diaminoheptanedioate <=> meso-2,6-Diaminoheptanedioate (R02735, EC 5.1.1.7). Catalysed by diaminopimelate epimerase: dapF (AMD1_1042).
  meso-2,6-Diaminoheptanedioate <=> L-Lysine. meso-2,6-Diaminoheptanedioate <=> L-Lysine + CO2 (R00451, EC 4.1.1.20). Catalysed by diaminopimelate decarboxylase: lysA (AMD1_1729).
  Vanillate <=> 3,4-Dihydroxybenzoate. Vanillate + Oxygen + NADH + H+ <=> 3,4-Dihydroxybenzoate + NAD+ + H2O + Formaldehyde (R05274, EC 1.14.13.82). Catalysed by vanillate monooxygenase ferredoxin subunit: vanB (AMD1_1852), vanB (AMD1_2518), vanB (AMD1_4025).
  L-Fuculose 1-phosphate <=> (S)-Lactaldehyde + Glycerone phosphate. L-Fuculose 1-phosphate <=> Glycerone phosphate + (S)-Lactaldehyde (R02262, EC 4.1.2.17). Catalysed by L-fuculose-phosphate aldolase: ald (AMD1_PA0231).
  2-Carboxy-2,5-dihydro-5-oxofuran-2-acetate <=> 3-Carboxy-cis,cis-muconate (R03307, EC 5.5.1.2). Catalysed by 3-carboxy-cis,cis-muconate cycloisomerase: AMD1_0474.
  2-Carboxy-2,5-dihydro-5-oxofuran-2-acetate <=> 2-Oxo-2,3-dihydrofuran-5-acetate. 2-Carboxy-2,5-dihydro-5-oxofuran-2-acetate <=> 2-Oxo-2,3-dihydrofuran-5-acetate + CO2 (R03470, EC 4.1.1.44). Catalysed by 4-carboxymuconolactone decarboxylase: pcaC (AMD1_0477), AMD1_1837, AMD1_1854.
  (2E)-5-Methylhexa-2,4-dienoyl-CoA <=> 3-Hydroxy-5-methylhex-4-enoyl-CoA. (2E)-5-Methylhexa-2,4-dienoyl-CoA + H2O <=> 3-Hydroxy-5-methylhex-4-enoyl-CoA (R08093, EC 4.2.1.17). Catalysed by enoyl-CoA hydratase: fadB; 3-hydroxyacyl-CoA dehydrogenase / enoyl-CoA hydratase / 3-hydroxybutyryl-CoA epimerase: AMD1_4939.
  3-Hydroxy-5-methylhex-4-enoyl-CoA <=> 5-Methyl-3-oxo-4-hexenoyl-CoA. 3-Hydroxy-5-methylhex-4-enoyl-CoA + NAD+ <=> 5-Methyl-3-oxo-4-hexenoyl-CoA + NADH + H+ (R08094, EC 1.1.1.35). Catalysed by 3-hydroxyacyl-CoA dehydrogenase / enoyl-CoA hydratase / 3-hydroxybutyryl-CoA epimerase: AMD1_4939.
  2-Aminoethylphosphonate <=> Phosphonoacetaldehyde. 2-Aminoethylphosphonate + Pyruvate <=> Phosphonoacetaldehyde + L-Alanine (R04152, EC 2.6.1.37). Catalysed by 2-aminoethylphosphonate-pyruvate transaminase: phnW (AMD1_PA0260).
  O-Phospho-L-serine <=> 3-Phosphonooxypyruvate. O-Phospho-L-serine + 2-Oxoglutarate <=> 3-Phosphonooxypyruvate + L-Glutamate (R04173, EC 2.6.1.52). Catalysed by phosphoserine aminotransferase: serC (AMD1_1378).
  2,3,4,5-Tetrahydrodipicolinate <=> (2S,4S)-4-Hydroxy-2,3,4,5-tetrahydrodipicolinate. 2,3,4,5-Tetrahydrodipicolinate + NAD+ + H2O <=> (2S,4S)-4-Hydroxy-2,3,4,5-tetrahydrodipicolinate + NADH + H+ (R04198, EC 1.17.1.8). Catalysed by 4-hydroxy-tetrahydrodipicolinate reductase: dapB (AMD1_0727).
  2,3,4,5-Tetrahydrodipicolinate <=> (2S,4S)-4-Hydroxy-2,3,4,5-tetrahydrodipicolinate. 2,3,4,5-Tetrahydrodipicolinate + NADP+ + H2O <=> (2S,4S)-4-Hydroxy-2,3,4,5-tetrahydrodipicolinate + NADPH + H+ (R04199, EC 1.17.1.8). Catalysed by 4-hydroxy-tetrahydrodipicolinate reductase: dapB.
  3-Chloro-cis,cis-muconate <=> Protoanemonin. 3-Chloro-cis,cis-muconate <=> Protoanemonin + Hydrochloric acid + CO2 (R05390, EC 5.5.1.1). Catalysed by muconate cycloisomerase: catB.
  Protoanemonin <=> cis-Acetylacrylate. Protoanemonin + H2O <=> cis-Acetylacrylate (R05510, EC 3.1.1.45). Catalysed by carboxymethylenebutenolidase: clcD (AMD1_2732).
  2,3,4,5-Tetrahydrodipicolinate <=> N-Succinyl-2-L-amino-6-oxoheptanedioate. Succinyl-CoA + 2,3,4,5-Tetrahydrodipicolinate + H2O <=> CoA + N-Succinyl-2-L-amino-6-oxoheptanedioate (R04365, EC 2.3.1.117). Catalysed by 2,3,4,5-tetrahydropyridine-2,6-dicarboxylate N-succinyltransferase: dapD (AMD1_5102).
  N-Succinyl-LL-2,6-diaminoheptanedioate <=> N-Succinyl-2-L-amino-6-oxoheptanedioate. N-Succinyl-LL-2,6-diaminoheptanedioate + 2-Oxoglutarate <=> N-Succinyl-2-L-amino-6-oxoheptanedioate + L-Glutamate (R04475, EC 2.6.1.17). Catalysed by acetylornithine/N-succinyldiaminopimelate aminotransferase: argD (AMD1_4923).
  cis-4-Carboxymethylenebut-2-en-4-olide <=> 2-Maleylacetate. cis-4-Carboxymethylenebut-2-en-4-olide + H2O <=> 2-Maleylacetate (R03893, EC 3.1.1.45). Catalysed by carboxymethylenebutenolidase: clcD.
  3-Sulfocatechol <=> 2-Hydroxymuconate. 3-Sulfocatechol + Oxygen + H2O <=> 2-Hydroxymuconate + Sulfite (R07795, EC 1.13.11.2). Catalysed by catechol 2,3-dioxygenase: AMD1_2985.
  Chloroacetaldehyde <=> Chloroacetic acid. Chloroacetaldehyde + NAD+ + H2O <=> Chloroacetic acid + NADH + H+ (R05286, EC 1.2.1.3). Catalysed by aldehyde dehydrogenase (NAD+): aldA, dhaS, ald.
  Chloroacetic acid <=> Glycolate. Chloroacetic acid + H2O <=> Glycolate + Hydrochloric acid (R05287, EC 3.8.1.2). Catalysed by 2-haloacid dehalogenase: AMD1_4421.
  4-Methylmuconolactone <=> 3-Methyl-cis,cis-hexadienedioate (R05300, EC 5.5.1.1). Catalysed by muconate cycloisomerase: catB.
  trans-3-Chloro-2-propene-1-ol <=> trans-3-Chloroallyl aldehyde. trans-3-Chloro-2-propene-1-ol + NAD+ <=> trans-3-Chloroallyl aldehyde + NADH + H+ (R05233, EC 1.1.1.1). Catalysed by alcohol dehydrogenase: AMD1_5121; S-(hydroxymethyl)glutathione dehydrogenase / alcohol dehydrogenase: frmA.
  trans-3-Chloroallyl aldehyde <=> trans-3-Chloroacrylic acid. trans-3-Chloroallyl aldehyde + H2O <=> trans-3-Chloroacrylic acid + 2 H+ (R05237, EC 1.2.1.3). Catalysed by aldehyde dehydrogenase (NAD+): aldA, dhaS, ald.
  cis-3-Chloro-2-propene-1-ol <=> cis-3-Chloroallyl aldehyde. cis-3-Chloro-2-propene-1-ol + NAD+ <=> cis-3-Chloroallyl aldehyde + NADH + H+ (R05234, EC 1.1.1.1). Catalysed by alcohol dehydrogenase: AMD1_5121; S-(hydroxymethyl)glutathione dehydrogenase / alcohol dehydrogenase: frmA.
  cis-3-Chloroallyl aldehyde <=> cis-3-Chloroacrylic acid. cis-3-Chloroallyl aldehyde + H2O <=> cis-3-Chloroacrylic acid + 2 H+ (R05238, EC 1.2.1.3). Catalysed by aldehyde dehydrogenase (NAD+): aldA, dhaS, ald.
  3-Vinylcatechol <=> 2-Hydroxy-6-oxoocta-2,4,7-trienoate. 3-Vinylcatechol + Oxygen <=> 2-Hydroxy-6-oxoocta-2,4,7-trienoate (R05404, EC 1.13.11.2). Catalysed by catechol 2,3-dioxygenase: AMD1_2985.
  Phenylpropanoate <=> cis-3-(Carboxy-ethyl)-3,5-cyclo-hexadiene-1,2-diol. Phenylpropanoate + Oxygen + NADH + H+ <=> cis-3-(Carboxy-ethyl)-3,5-cyclo-hexadiene-1,2-diol + NAD+ (R06782, EC 1.14.12.19). Catalysed by 3-phenylpropionate/trans-cinnamate dioxygenase ferredoxin reductase component: thcD, andAa; 3-phenylpropionate/trans-cinnamate dioxygenase ferredoxin component: nagAb, doxA.
  4-Chlorocatechol <=> 3-Chloro-cis,cis-muconate. 4-Chlorocatechol + Oxygen <=> 3-Chloro-cis,cis-muconate (R04258, EC 1.13.11.1). Catalysed by catechol 1,2-dioxygenase: catA.
  4-Chlorocatechol <=> 5-Chloro-2-hydroxymuconic semialdehyde. 4-Chlorocatechol + Oxygen <=> 5-Chloro-2-hydroxymuconic semialdehyde (R05406, EC 1.13.11.2). Catalysed by catechol 2,3-dioxygenase: AMD1_2985.
  Lactoyl-CoA <=> (S)-Lactate. Lactoyl-CoA + Acetate <=> (S)-Lactate + Acetyl-CoA (R05508, EC 2.8.3.1). Catalysed by propionate CoA-transferase: carA (AMD1_1993).
  cis-2-Chloro-4-carboxymethylenebut-2-en-1,4-olide <=> 2-Chloromaleylacetate. cis-2-Chloro-4-carboxymethylenebut-2-en-1,4-olide + H2O <=> 2-Chloromaleylacetate (R05511, EC 3.1.1.45). Catalysed by carboxymethylenebutenolidase: clcD.
  trans-4-Carboxymethylenebut-2-en-4-olide <=> 2-Maleylacetate. trans-4-Carboxymethylenebut-2-en-4-olide + H2O <=> 2-Maleylacetate (R06838, EC 3.1.1.45). Catalysed by carboxymethylenebutenolidase: clcD.
  D-Mannonate <=> 2-Dehydro-3-deoxy-D-gluconate. D-Mannonate <=> 2-Dehydro-3-deoxy-D-gluconate + H2O (R05606, EC 4.2.1.8). Catalysed by mannonate dehydratase: AMD1_2519.
  Trimethylamine N-oxide <=> Trimethylamine. Trimethylamine + NADPH + H+ + Oxygen <=> Trimethylamine N-oxide + NADP+ + H2O (R05623, EC 1.14.13.148). Catalysed by trimethylamine monooxygenase: AMD1_4801.
  Ferulate <=> Feruloyl-CoA. Ferulate + CoA + ATP <=> Feruloyl-CoA + Products of ATP breakdown (R05744, EC 6.2.1.34). Catalysed by trans-feruloyl-CoA synthase: aas (AMD1_PA0127).
  2,5-Dichloro-carboxymethylenebut-2-en-4-olide <=> 2,5-Dichloro-4-oxohex-2-enedioate. 2,5-Dichloro-carboxymethylenebut-2-en-4-olide + H2O <=> 2,5-Dichloro-4-oxohex-2-enedioate (R06835, EC 3.1.1.45). Catalysed by carboxymethylenebutenolidase: clcD.
  1-Hydroxymethylnaphthalene <=> 1-Naphthaldehyde. 1-Hydroxymethylnaphthalene + NAD+ <=> 1-Naphthaldehyde + NADH + H+ (R06917, EC 1.1.1.1). Catalysed by alcohol dehydrogenase: AMD1_5121; S-(hydroxymethyl)glutathione dehydrogenase / alcohol dehydrogenase: frmA.
  (2-Naphthyl)methanol <=> 2-Naphthaldehyde. (2-Naphthyl)methanol + NAD+ <=> 2-Naphthaldehyde + NADH + H+ (R06927, EC 1.1.1.1). Catalysed by alcohol dehydrogenase: AMD1_5121; S-(hydroxymethyl)glutathione dehydrogenase / alcohol dehydrogenase: frmA.
  Phenylacetonitrile <=> 2-Phenylacetamide. Phenylacetonitrile + H2O <=> 2-Phenylacetamide (R07854, EC 4.2.1.84). Catalysed by nitrile hydratase subunit alpha: nthA; nitrile hydratase subunit beta: nthB.
  2-Phenylacetamide <=> Phenylacetic acid. 2-Phenylacetamide + H2O <=> Phenylacetic acid + Ammonia (R02540, EC 3.5.1.4). Catalysed by amidase: AMD1_2055, gatA.
  Bromoxynil <=> 3,5-Dibromo-4-hydroxybenzamide. Bromoxynil + H2O <=> 3,5-Dibromo-4-hydroxybenzamide (R07780, EC 4.2.1.84). Catalysed by nitrile hydratase subunit alpha: nthA; nitrile hydratase subunit beta: nthB.
  Benzonitrile <=> Benzamide. Benzonitrile + H2O <=> Benzamide (R05596, EC 4.2.1.84). Catalysed by nitrile hydratase subunit alpha: nthA; nitrile hydratase subunit beta: nthB.
  Benzamide <=> Benzoate. Benzamide + H2O <=> Benzoate + Ammonia (R05590, EC 3.5.1.4). Catalysed by amidase: AMD1_2055, gatA.
  2-Fluorobenzoate <=> 2-Fluorocyclohexadiene-cis,cis-1,2-diol-1-carboxylate. 2-Fluorobenzoate + NADH + H+ + Oxygen <=> 2-Fluorocyclohexadiene-cis,cis-1,2-diol-1-carboxylate + NAD+ (R08100, EC 1.14.12.10). Catalysed by benzoate/toluate 1,2-dioxygenase subunit alpha: benA; benzoate/toluate 1,2-dioxygenase subunit beta: cbdB; benzoate/toluate 1,2-dioxygenase reductase component: xylZ.
  2-Fluorobenzoate <=> 6-Fluorocyclohexadiene-cis,cis-1,2-diol-1-carboxylate. 2-Fluorobenzoate + NADH + H+ + Oxygen <=> 6-Fluorocyclohexadiene-cis,cis-1,2-diol-1-carboxylate + NAD+ (R08101, EC 1.14.12.10). Catalysed by benzoate/toluate 1,2-dioxygenase subunit alpha: benA; benzoate/toluate 1,2-dioxygenase subunit beta: cbdB; benzoate/toluate 1,2-dioxygenase reductase component: xylZ.
  3-Fluorocatechol <=> 2-Fluoro-cis,cis-muconate. 3-Fluorocatechol + Oxygen <=> 2-Fluoro-cis,cis-muconate (R08114, EC 1.13.11.1). Catalysed by catechol 1,2-dioxygenase: catA.
  5-Fluoromuconolactone <=> 2-Maleylacetate. 5-Fluoromuconolactone + H2O <=> 2-Maleylacetate + Hydrofluoric acid (R08120, EC 3.1.1.45). Catalysed by carboxymethylenebutenolidase: clcD.
  4-Fluorocatechol <=> 3-Fluoro-cis,cis-muconate. 4-Fluorocatechol + Oxygen <=> 3-Fluoro-cis,cis-muconate (R08115, EC 1.13.11.1). Catalysed by catechol 1,2-dioxygenase: catA.
  3-Fluoro-cis,cis-muconate <=> 4-Fluoromuconolactone (R08116, EC 5.5.1.1). Catalysed by muconate cycloisomerase: catB.
  4-Fluoromuconolactone <=> 2-Maleylacetate. 4-Fluoromuconolactone + H2O <=> 2-Maleylacetate + Hydrofluoric acid (R08121, EC 3.1.1.45). Catalysed by carboxymethylenebutenolidase: clcD.
  3-Fluorobenzoate <=> 3-Fluorocyclohexadiene-cis,cis-1,2-diol-1-carboxylate. 3-Fluorobenzoate + NADH + Oxygen + H+ <=> 3-Fluorocyclohexadiene-cis,cis-1,2-diol-1-carboxylate + NAD+ (R08108, EC 1.14.12.10). Catalysed by benzoate/toluate 1,2-dioxygenase subunit alpha: benA; benzoate/toluate 1,2-dioxygenase subunit beta: cbdB; benzoate/toluate 1,2-dioxygenase reductase component: xylZ.
  3-Fluorocyclohexadiene-cis,cis-1,2-diol-1-carboxylate <=> 3-Fluorocatechol. 3-Fluorocyclohexadiene-cis,cis-1,2-diol-1-carboxylate + NAD+ <=> 3-Fluorocatechol + NADH + CO2 + H+ (R08111, EC 1.3.1.25). Catalysed by dihydroxycyclohexadiene carboxylate dehydrogenase: benD.
  3-Fluorobenzoate <=> 5-Fluorocyclohexadiene-cis,cis-1,2-diol-1-carboxylate. 3-Fluorobenzoate + NADH + H+ + Oxygen <=> 5-Fluorocyclohexadiene-cis,cis-1,2-diol-1-carboxylate + NAD+ (R08109, EC 1.14.12.10). Catalysed by benzoate/toluate 1,2-dioxygenase subunit alpha: benA; benzoate/toluate 1,2-dioxygenase subunit beta: cbdB; benzoate/toluate 1,2-dioxygenase reductase component: xylZ.
  5-Fluorocyclohexadiene-cis,cis-1,2-diol-1-carboxylate <=> 4-Fluorocatechol. 5-Fluorocyclohexadiene-cis,cis-1,2-diol-1-carboxylate + NAD+ <=> 4-Fluorocatechol + NADH + CO2 + H+ (R08112, EC 1.3.1.25). Catalysed by dihydroxycyclohexadiene carboxylate dehydrogenase: benD.
  4-Fluorobenzoate <=> 4-Fluorocyclohexadiene-cis,cis-1,2-diol-1-carboxylate. 4-Fluorobenzoate + NADH + H+ + Oxygen <=> 4-Fluorocyclohexadiene-cis,cis-1,2-diol-1-carboxylate + NAD+ (R08110, EC 1.14.12.10). Catalysed by benzoate/toluate 1,2-dioxygenase subunit alpha: benA; benzoate/toluate 1,2-dioxygenase subunit beta: cbdB; benzoate/toluate 1,2-dioxygenase reductase component: xylZ.
  4-Fluorocyclohexadiene-cis,cis-1,2-diol-1-carboxylate <=> 4-Fluorocatechol. 4-Fluorocyclohexadiene-cis,cis-1,2-diol-1-carboxylate + NAD+ <=> 4-Fluorocatechol + NADH + CO2 + H+ (R08113, EC 1.3.1.25). Catalysed by dihydroxycyclohexadiene carboxylate dehydrogenase: benD.
  L-Fucono-1,5-lactone <=> L-Fuconate. L-Fucono-1,5-lactone + H2O <=> L-Fuconate (R10689, EC 3.1.1.120). Catalysed by L-fucono-1,5-lactonase: AMD1_0994.
  L-Fuconate <=> 2-Dehydro-3-deoxy-L-fuconate. L-Fuconate <=> 2-Dehydro-3-deoxy-L-fuconate + H2O (R03688, EC 4.2.1.68). Catalysed by L-fuconate dehydratase: AMD1_0989.
  2-Dehydro-3-deoxy-L-fuconate <=> 2,4-Diketo-3-deoxy-L-fuconate. 2-Dehydro-3-deoxy-L-fuconate + NAD+ <=> 2,4-Diketo-3-deoxy-L-fuconate + NADH + H+ (R10690, EC 1.1.1.434). Catalysed by 2-dehydro-3-deoxy-L-fuconate 4-dehydrogenase: AMD1_0995.
  Tetrachlorocatechol <=> Tetrachloro-cis,cis-muconate. Tetrachlorocatechol + Oxygen <=> Tetrachloro-cis,cis-muconate (R09134, EC 1.13.11.1). Catalysed by catechol 1,2-dioxygenase: catA.
  2,3,5-Trichlorodienelactone <=> 2,3,5-Trichloromaleylacetate. 2,3,5-Trichlorodienelactone + H2O <=> 2,3,5-Trichloromaleylacetate (R09136, EC 3.1.1.45). Catalysed by carboxymethylenebutenolidase: clcD.
  3-Chloro-2-methyldienelactone <=> 3-Chloro-2-methylmaleylacetate. 3-Chloro-2-methyldienelactone + H2O <=> 3-Chloro-2-methylmaleylacetate (R09220, EC 3.1.1.45). Catalysed by carboxymethylenebutenolidase: clcD.
  2-Chloro-5-methyl-cis-dienelactone <=> 2-Chloro-5-methylmaleylacetate. 2-Chloro-5-methyl-cis-dienelactone + H2O <=> 2-Chloro-5-methylmaleylacetate (R09222, EC 3.1.1.45). Catalysed by carboxymethylenebutenolidase: clcD.
  1D-chiro-Inositol <=> 1-Keto-D-chiro-inositol. 1D-chiro-Inositol + NAD+ <=> 1-Keto-D-chiro-inositol + NADH + H+ (R09951, EC 1.1.1.369). Catalysed by myo-inositol 2-dehydrogenase / D-chiro-inositol 1-dehydrogenase: idhA.
  1-Keto-D-chiro-inositol <=> 2,4,6/3,5-Pentahydroxycyclohexanone (R09952, EC 5.3.99.11). Catalysed by 2-keto-myo-inositol isomerase: AMD1_2133.
  Methanesulfonic acid <=> Sulfite. Methanesulfonic acid + Reduced FMN + Oxygen <=> FMN + Sulfite + H2O + Formaldehyde (R10206, EC 1.14.14.34, 1.14.14.5). Catalysed by FMN reductase: AMD1_PA0075; alkanesulfonate monooxygenase: ssuD (AMD1_2805).
  beta-L-Fucopyranose <=> L-Fucono-1,5-lactone. beta-L-Fucopyranose + NADP+ <=> L-Fucono-1,5-lactone + NADPH + H+ (R13105, EC 1.1.1.435). Catalysed by L-fucose dehydrogenase: AMD1_0988.
  4-Nitrobenzoate <=> 4-Hydroxylaminobenzoate. 4-Nitrobenzoate + 2 NADPH + 2 H+ <=> 4-Hydroxylaminobenzoate + 2 NADP+ + H2O (R13557, EC 1.7.1.-). Catalysed by 4-nitrobenzoate reductase: nbzA (AMD1_2876).

[Other genes on the map]
  fucU (AMD1_0998): D-ribose pyranase [K02431; EC 5.1.3.29]
  AMD1_4456: D-ribose pyranase [K02431; EC 5.1.3.29]
  fdxE (AMD1_0653): Ferredoxin-6 [K04755]
  fdxB (AMD1_3229): 2Fe-2S ferredoxin [K04755]

[Modules complete in this genome]
  Pentose phosphate pathway (Pentose phosphate cycle) (M00004)
  Pentose phosphate pathway, oxidative phase, glucose-6P => ribulose-5P (M00006)
  Pentose phosphate pathway, non-oxidative phase, fructose-6P => ribose-5P (M00007)
  Entner-Doudoroff pathway, glucose-6P => glyceraldehyde-3P + pyruvate (M00008)
  Assimilatory nitrate reduction, nitrate => ammonia (M00531)
  Benzoate degradation, benzoate => catechol / methylbenzoate => methylcatechol (M00551)
  Catechol ortho-cleavage, catechol => 3-oxoadipate (M00568)
  Phosphate acetyltransferase-acetate kinase pathway, acetyl-CoA => acetate (M00579)
  CAM (Crassulacean acid metabolism), dark (M00168)
  CAM (Crassulacean acid metabolism), light (M00169)
